Path2Models BMID000000140486: Glyoxylate and dicarboxylate metabolism
Organism: Legionella pneumophila (strain Lens)
15 reactions and 20 genes.
The model assigns no subsystems; reactions are grouped by the KEGG pathway of their KEGG reaction, so a group may be only a fragment of its pathway. Arrows are two-way because the pipeline did not curate directions.

- H2O + cis-aconitate(3-) <-> isocitrate(3-) in the intracellular. isocitrate hydro-lyase (cis-aconitate-forming) (EC 4.2.1.3), encoded by lpl1653. KEGG R01900.
- H2O + cis-aconitate(3-) <-> citrate in the intracellular. citrate hydro-lyase (cis-aconitate-forming) (EC 4.2.1.3, 4.2.1.4), encoded by lpl1653. KEGG R01325.
- H2O + acetyl-CoA(4-) + oxaloacetate <-> H(+) + CoA + citrate in the intracellular. acetyl-CoA:oxaloacetate C-acetyltransferase (thioester-hydrolysing) (EC 2.3.3.1, 2.3.3.3, 4.1.3.7), encoded by lpl1366. KEGG R00351.
- CoA + acetoacetyl-CoA(4-) <-> 2 acetyl-CoA(4-) in the intracellular. Acetyl-CoA:acetyl-CoA C-acetyltransferase (EC 2.3.1.16, 2.3.1.9), encoded by lpl1428 or lpl1789. KEGG R00238.
- H(+) + L-glutamine zwitterion + ADP + phosphate <-> NH4(+) + ATP + L-glutamate in the intracellular. L-Glutamate:ammonia ligase (ADP-forming) (EC 6.3.1.2), encoded by lpl1315 or lpl2178 or lpl0295. KEGG R00253.
- glycine + (6S)-5,6,7,8-tetrahydrofolate + NAD(+) <-> NADH(2-) + CO(2) + NH4(+) + (6R)-5,10-methylenetetrahydrofolate in the intracellular. glycine synthase (EC 1.4.4.2, 1.8.1.4, 2.1.2.10), encoded by lpl0116 or lpl0117. KEGG R01221.
- formate + NAD(+) <-> NADH(2-) + CO(2) in the intracellular. Formate:NAD+ oxidoreductase (EC 1.2.1.2), encoded by lpl0335. KEGG R00519.
- H(+) + NADH(2-) + oxaloacetate <-> NAD(+) + (S)-malate in the intracellular. (S)-malate:NAD+ oxidoreductase (EC 1.1.1.299, 1.1.1.37, 1.1.1.38), encoded by lpl2274. KEGG R00342.
- (6R)-5,10-methylenetetrahydrofolate + H2O + glycine <-> L-serine + (6S)-5,6,7,8-tetrahydrofolate in the intracellular. 5,10-Methylenetetrahydrofolate:glycine hydroxymethyltransferase (EC 2.1.2.1), encoded by lpl0762 or lpl0117. KEGG R00945.
- L-serine + glyoxylate <-> glycine + 3-hydroxypyruvate in the intracellular. L-Serine:glyoxylate aminotransferase (EC 2.6.1.45), encoded by lpl0762. KEGG R00588.
- pyruvate + glyoxylate <-> 4-hydroxy-2-oxoglutarate(2-) in the intracellular. 4-hydroxy-2-oxoglutarate glyoxylate-lyase (pyruvate-forming) (EC 4.1.1.3, 4.1.2.14, 4.1.3.16), encoded by lpl0463. KEGG R00470.
- H2O + 2-phosphonatoglycolate(3-) <-> glycolate + phosphate in the intracellular. 2-Phosphoglycolate phosphohydrolase (EC 3.1.3.18), encoded by lpl2213. KEGG R01334.
- H(+) + acetoacetyl-CoA(4-) + NADPH <-> (R)-3-hydroxybutanoyl-CoA(4-) + NADP(+) in the intracellular. (R)-3-Hydroxybutanoyl-CoA:NADP+ oxidoreductase (EC 1.1.1.36), encoded by lpl0603 or lpl0604 or lpl1056 or lpl2305. KEGG R01977.
- H2O + crotonoyl-CoA(4-) <-> (R)-3-hydroxybutanoyl-CoA(4-) in the intracellular. (3R)-3-Hydroxybutanoyl-CoA hydro-lyase (EC 1.1.1.36, 4.2.1.55), encoded by lpl0901. KEGG R03027.
- 2 H(+) + 3-phospho-D-glycerate + 2-phosphonatoglycolate(3-) <-> D-ribulose 1,5-bisphosphate(4-) + dioxygen in the intracellular. D-Ribulose 1,5-bisphosphate oxygenase (EC 4.1.1.-, 4.1.1.39), encoded by lpl1391. KEGG R03140.

Genes: lpl1653, lpl1366, lpl2274, lpl1428, lpl1789, lpl1315, lpl2178, lpl0295, lpl0762, lpl0117, lpl0463, lpl0335, lpl2213, lpl0603, lpl0604, lpl1056, lpl2305, lpl0901, lpl0116, lpl1391